Cyanoamino acid metabolism - Weissella tructae W-1
KEGG pathway wtr00460
Organism: Weissella tructae W-1 (Prokaryotes > Bacteria > Bacilli > Weissella)
The steps and any description are KEGG's general ones. This genome's genes are matched to them by orthology.
Only part of this genome's gene assignments is listed here.
Class: Metabolism > Metabolism of other amino acids

[Reactions]
L-Asparagine => L-Aspartate. L-Asparagine + H2O <=> L-Aspartate + Ammonia (R00485, EC 3.5.1.1). Catalysed by L-asparaginase: KHQ32_06700.
Glycine <=> L-Serine. 5,10-Methylenetetrahydrofolate + Glycine + H2O <=> Tetrahydrofolate + L-Serine (R00945, EC 2.1.2.1). Catalysed by glycine hydroxymethyltransferase: KHQ32_06340.
